One subsystem of 525897.5 (emmamglass/ProbioticsAndWomensHealth), a genome-scale metabolic model of Desulfomicrobium baculatum DSM 4028: 7 reactions and 5 genes.
The model file names no subsystems; reactions are grouped by the subsystem or pathway that their identifiers have in BiGG, VMH, KEGG or MetaCyc, so a group may be only a fragment of its pathway.
The model names genes by KEGG entries, such as cft:CFF04554_1068. These are probably homologs, not this organism's own genes.

- 4-(Phosphonooxy)-threonine + H2O => 4-Hydroxy-L-threonine + Phosphate in the cytosol. O-Phospho-4-hydroxy-L-threonine phospho-lyase (adding water) (EC 4.2.3.1), encoded by cft:CFF04554_1068 or dba:Dbac_3375.
- NAD + 4-(Phosphonooxy)-threonine <=> 2-Amino-3-oxo-4-phosphonooxybutyrate + NADH + H+ in the cytosol. NAD-dependent threonine 4-phosphate dehydrogenase (EC 1.1.1.262), encoded by rhj:HZY79_12550.
- H+ + 2-Amino-3-oxo-4-phosphonooxybutyrate => CO2 + 3-Amino-2-oxopropyl phosphate in the cytosol. rxn05116, encoded by rhj:HZY79_12550.
- 3-Amino-2-oxopropyl phosphate + 1-deoxy-D-xylulose5-phosphate => Pyridoxine phosphate + 2 H2O + Phosphate + H+ in the cytosol. pyridoxine 5'-phosphate synthase (EC 2.6.99.2), encoded by tmai:FVE67_08010.
- Pyridoxol + ATP <=> ADP + H+ + Pyridoxine phosphate in the cytosol. 2.7.1.35 (Plastidal) (EC 2.7.1.-), encoded by dba:Dbac_1011.
- Pyridoxal + ATP <=> ADP + Pyridoxal phosphate + H+ in the cytosol. Rxnbwi-11.D (EC 2.7.1.35), encoded by dba:Dbac_1011.
- PM + ATP <=> ADP + H+ + Pyridoxamine phosphate in the cytosol. 2.7.1.35 (Plastidal), encoded by dba:Dbac_1011.

Subsystem: Vitamin B6 metabolism